One subsystem of AGORA2 Citrobacter freundii str ballerup 7851 39, a genome-scale metabolic model of Citrobacter freundii str ballerup 7851 39, version 2.01: 16 reactions and 20 genes.

1. ATP:2-deoxy-5-hydroxymethylcytidine-5-diphosphate phosphotransferase
   2-Deoxy-5-hydroxymethylcytidine-5-diphosphate + ATP <=> 2-Deoxy-5-hydroxymethylcytidine-5-triphosphate + ADP  (cytosol)
   Genes: ndk [WP_003037710.1]

2. Cytosine Deaminase, EC 3.5.4.1
   cytosine + H2O + H+ => Ammonium + uracil  (cytosol)
   Genes: (CFB_RS16575 or WP_016157577.1) or WP_016153598.1
   Rhea 20608; KEGG R00974; MetaNetX MNXR96927

3. Pyrimidine-Nucleoside Phosphorylase (Uracil), EC 2.4.2.2, 2.4.2.3
   phosphate + Uridine <=> alpha-D-Ribose 1-phosphate + uracil  (cytosol)
   Genes: WP_006686084.1 or CFB_RS23620
   Rhea 24391; KEGG R01876; MetaNetX MNXR103377

4. dCTP aminohydrolase (dUMP-forming)
   dCTP + 2 H2O => dUMP + Ammonium + Diphosphate  (cytosol)
   Genes: CFB_RS10625 or WP_016153713.1
   MetaNetX MNXR93919

5. 5-Nucleotidase (dUMP), EC 3.1.3.5, 3.1.3.89
   dUMP + H2O => Deoxyuridine + phosphate  (cytosol)
   Genes: (CFB_RS01245 or CFB_RS17705) or CFB_RS13970
   Rhea 29358; KEGG R02102; MetaNetX MNXR102028

6. Dihydropyrimidinase (5, 6-Dihydrouracil), EC 3.5.2.2
   5,6-dihydrouracil + H2O => N-carbamoyl-beta-alaninate + H+  (cytosol)
   Genes: CFB_RS21070
   Rhea 16124; KEGG R02269; MetaNetX MNXR97432

7. Dihydropyrimidinase (Dihydrothymine), EC 3.5.2.2
   5,6-dihydrothymine + H2O => 3-Ureidoisobutyrate + H+  (cytosol)
   Genes: CFB_RS21070
   MetaNetX MNXR97433

8. DUTP Diphosphatase, EC 3.6.1.-, 3.6.1.23, 3.6.1.9
   dUTP + H2O => dUMP + H+ + Diphosphate  (cytosol)
   Genes: (CFB_RS19300 or WP_085951089.1) or (WP_016152399.1 or CFB_RS15480 or WP_016154535.1)
   Rhea 10251; KEGG R02100; MetaNetX MNXR97822

9. 5-Methylcytosine aminohydrolase, EC 3.5.4.1
   5-Methylcytosine + H2O + H+ => Ammonium + Thymine  (cytosol)
   Genes: (WP_016157577.1 or CFB_RS16575) or WP_016153598.1
   MetaNetX MNXR83288

10. Thymidine Phosphorylase, EC 2.4.2.2, 2.4.2.4
   phosphate + Thymidine <=> 2-Deoxy-D-ribose 1-phosphate + Thymine  (cytosol)
   Genes: CFB_RS22390 or WP_019078319.1
   KEGG R01570; MetaNetX MNXR104887

11. 5-Nucleotidase (UMP), EC 3.1.3.5
   H2O + UMP => phosphate + Uridine  (cytosol)
   Genes: CFB_RS01245 or CFB_RS17705
   Rhea 29362; KEGG R00963; MetaNetX MNXR102032

12. 5-Nucleotidase (dCMP), EC 3.1.3.5, 3.1.3.89
   dCMP + H2O => Deoxycytidine + phosphate  (cytosol)
   Genes: CFB_RS17705 or CFB_RS01245
   Rhea 29366; KEGG R01664; MetaNetX MNXR102033

13. Deoxycytidine Deaminase, EC 3.5.4.5
   Deoxycytidine + H2O + H+ => Deoxyuridine + Ammonium  (cytosol)
   Genes: (CFB_RS10625 or WP_016153713.1) or CFB_RS01420
   Rhea 13436; KEGG R02485; MetaNetX MNXR97207

14. 5-Nucleotidase (CMP), EC 3.1.3.5, 3.1.3.91
   CMP + H2O => Cytidine + phosphate  (cytosol)
   Genes: CFB_RS17705 or CFB_RS01245
   Rhea 29370; KEGG R00511; MetaNetX MNXR102034

15. Cytidine Deaminase, EC 3.5.4.5
   Cytidine + H2O + H+ => Ammonium + Uridine  (cytosol)
   Genes: (CFB_RS10625 or WP_016153713.1) or CFB_RS01420
   Rhea 16072; KEGG R01878; MetaNetX MNXR97039

16. 5-Nucleotidase (dTMP), EC 3.1.3.35, 3.1.3.5, 3.1.3.89
   dTMP + H2O => phosphate + Thymidine  (cytosol)
   Genes: CFB_RS17705 or CFB_RS01245
   Rhea 11083; KEGG R01569; MetaNetX MNXR102035

Genes: ndk, CFB_RS16575, WP_016157577.1, WP_016153598.1, CFB_RS10625, WP_016153713.1, CFB_RS01420, CFB_RS21070, CFB_RS19300, WP_085951089.1, WP_016152399.1, CFB_RS15480, WP_016154535.1, CFB_RS01245, CFB_RS17705, CFB_RS13970, WP_006686084.1, CFB_RS23620, CFB_RS22390, WP_019078319.1

Subsystem: Pyrimidine catabolism